# Protein processing in endoplasmic reticulum - Alcaligenes faecalis JQ135
KEGG pathway afq04141
Organism: Alcaligenes faecalis JQ135 (Prokaryotes > Bacteria > Betaproteobacteria > Alcaligenes)
Derived from the reference map by orthology, which does not show that the pathway is active here.
Class: Genetic Information Processing > Folding, sorting and degradation

[Genes]
AFA_02390: molecular chaperone HtpG [K04079]
AFA_09225: hypothetical protein [K13993]
